NT5048 (franciscozorrilla/melanie_screen_GEMs): Transport, Outer Membrane Porin
Organism: an organism or community that the file does not name
45 reactions and 1 gene.
The model file names no subsystems; reactions are grouped by the subsystem or pathway that their identifiers have in BiGG, VMH, KEGG or MetaCyc, so a group may be only a fragment of its pathway.

1. LalaDgluMdapDala (pentapeptide) transport via diffusion (extracellular to periplasm)
   L-alanine-D-glutamate-meso-2,6-diaminoheptanedioate-D-alanine [extracellular space] <-> L-alanine-D-glutamate-meso-2,6-diaminoheptanedioate-D-alanine [periplasm]

2. N-Acetyl-D-glucosamine transport via diffusion (extracellular to periplasm)
   N-Acetyl-D-glucosamine [extracellular space] <-> N-Acetyl-D-glucosamine [periplasm]

3. Adenine transport via diffusion (extracellular to periplasm)
   Adenine [extracellular space] <-> Adenine [periplasm]

4. L-alanine transport via diffusion (extracellular to periplasm)
   L-Alanine [extracellular space] <-> L-Alanine [periplasm]

5. GlcNAc-anhMurNAc transport via diffusion (extracellular to periplasm)
   N-Acetyl-D-glucosamine(anhydrous)N-Acetylmuramic acid [extracellular space] <-> N-Acetyl-D-glucosamine(anhydrous)N-Acetylmuramic acid [periplasm]

6. L-arginine transport via diffusion (extracellular to periplasm)
   L-Arginine [extracellular space] <-> L-Arginine [periplasm]

7. L-aspartate transport via diffusion (extracellular to periplasm)
   L-Aspartate [extracellular space] <-> L-Aspartate [periplasm]

8. Cadmium (Cd+2) transport via diffusion (extracellular to periplasm)
   Cadmium [extracellular space] <-> Cadmium [periplasm]

9. L-Cysteinylglycine transport via diffusion (extracellular to periplasm)
   Cys-Gly [extracellular space] <-> Cys-Gly [periplasm]

10. Cytosine transport via diffusion (extracellular to periplasm)
   Cytosine [extracellular space] <-> Cytosine [periplasm]

11. Copper (Cu+2) transport via diffusion (extracellular to periplasm)
   Cu2+ [extracellular space] <-> Cu2+ [periplasm]

12. Fructoselysine transporter via diffusion (extracellular)
   Fructoselysine [extracellular space] <-> Fructoselysine [periplasm]

13. D-fructose transport via diffusion (extracellular to periplasm)
   D-Fructose [extracellular space] <-> D-Fructose [periplasm]

14. Fumarate transport via diffusion (extracellular to periplasm)
   Fumarate [extracellular space] <-> Fumarate [periplasm]

15. D-galactose transport via diffusion (extracellular to periplasm)
   D-Galactose [extracellular space] <-> D-Galactose [periplasm]

16. Glucose transport via diffusion (extracellular to periplasm)
   D-Glucose [extracellular space] <-> D-Glucose [periplasm]

17. L-glutamine transport via diffusion (extracellular to periplasm)
   L-Glutamine [extracellular space] <-> L-Glutamine [periplasm]

18. Glycine transport via diffusion (extracellular to periplasm)
   Glycine [extracellular space] <-> Glycine [periplasm]

19. H2O transport via diffusion (extracellular to periplasm)
   H2O [extracellular space] <-> H2O [periplasm]
   Genes: NZ_CP070062_1_1622 (can also be spontaneous)

20. Mercury (Hg+2) transport via diffusion (extracellular to periplasm)
   Hg2+ [extracellular space] <-> Hg2+ [periplasm]

21. L-isoleucine transport via diffusion (extracellular to periplasm)
   L-Isoleucine [extracellular space] <-> L-Isoleucine [periplasm]

22. Potassium transport via diffusion (extracellular to periplasm)
   Potassium [extracellular space] <-> Potassium [periplasm]

23. L-alanyl-L-glutamate transport via diffusion (extracellular to periplasm)
   L-alanine-L-glutamate [extracellular space] <-> L-alanine-L-glutamate [periplasm]

24. L-leucine transport via diffusion (extracellular to periplasm)
   L-Leucine [extracellular space] <-> L-Leucine [periplasm]

25. Lipoate transport via diffusion (extracellular to periplasm)
   Lipoate [extracellular space] <-> Lipoate [periplasm]

26. L-lysine transport via diffusion (extracellular to periplasm)
   L-Lysine [extracellular space] <-> L-Lysine [periplasm]

27. Malate transport via diffusion (extracellular to periplasm)
   L-Malate [extracellular space] <-> L-Malate [periplasm]

28. Melibiose transport via diffusion (extracellular to periplasm)
   Melibiose [extracellular space] <-> Melibiose [periplasm]

29. Magnesium (Mg+2) transport via diffusion (extracellular to periplasm)
   Magnesium [extracellular space] <-> Magnesium [periplasm]

30. Nitrious oxide transport via diffusion (extracellular to periplasm)
   Nitrous oxide [extracellular space] <-> Nitrous oxide [periplasm]

31. Ammonia transport via diffusion (extracellular to periplasm)
   Ammonium [extracellular space] <-> Ammonium [periplasm]
   Genes: none (spontaneous)

32. Nitrate transport via diffusion (extracellular to periplasm)
   Nitrate [extracellular space] <-> Nitrate [periplasm]

33. Ornithine transport via diffusion (extracellular to periplasm)
   Ornithine [extracellular space] <-> Ornithine [periplasm]

34. L-Prolinylglycine transport via diffusion (extracellular to periplasm)
   L-Prolinylglycine [extracellular space] <-> L-Prolinylglycine [periplasm]

35. L-proline transport via diffusion (extracellular to periplasm)
   L-Proline [extracellular space] <-> L-Proline [periplasm]

36. Putrescine transport via diffusion (extracellular to periplasm)
   Putrescine [extracellular space] <-> Putrescine [periplasm]

37. Raffinose transport transport via diffusion extracellular to periplasm
   Raffinose [extracellular space] <-> Raffinose [periplasm]

38. Ribose transport via diffusion (extracellular to periplasm)
   D-Ribose [extracellular space] <-> D-Ribose [periplasm]

39. Sulfite transport via diffusion (extracellular to periplasm)
   Sulfite [extracellular space] <-> Sulfite [periplasm]

40. Sulfate transport via diffusion (extracellular to periplasm)
   Sulfate [extracellular space] <-> Sulfate [periplasm]

41. Succinate transport via diffusion (extracellular to periplasm)
   Succinate [extracellular space] <-> Succinate [periplasm]

42. Sucrose transport transport via diffusion (extracellular to periplasm)
   Sucrose [extracellular space] <-> Sucrose [periplasm]

43. Tetrathionate transport via diffusion extracellular to periplasm
   Tetrathionate [extracellular space] <-> Tetrathionate [periplasm]

44. L-threonine transport via diffusion (extracellular to periplasm)
   L-Threonine [extracellular space] <-> L-Threonine [periplasm]

45. L-xylulose transport via diffusion (extracellular to periplasm)
   L-Xylulose [extracellular space] <-> L-Xylulose [periplasm]